1054460.4 (emmamglass/ProbioticsAndWomensHealth): Ubiquinone and other terpenoid-quinone biosynthesis
Organism: Streptococcus pseudopneumoniae IS7493
10 reactions and 3 genes.
The model file names no subsystems; reactions are grouped by the subsystem or pathway that their identifiers have in BiGG, VMH, KEGG or MetaCyc, so a group may be only a fragment of its pathway.
Identifiers like pant:PSNIH1_16450 are KEGG genes, often of other species, which seem to stand in for this genome's matching genes.

- 2-Octaprenyl-3-methyl-5-hydroxy-6-methoxy-1,4-benzoquinone + S-Adenosyl-L-methionine <-> Ubiquinone-8 + S-Adenosyl-homocysteine + 3 H+ in the cytosol. R05614 (EC 2.1.1.64), encoded by pant:PSNIH1_16450.
- 2-Octaprenyl-6-hydroxyphenol + S-Adenosyl-L-methionine <-> 2-Octaprenyl-6-methoxyphenol + S-Adenosyl-homocysteine + H+ in the cytosol. S-Adenosyl-L-Methionine:3-(All-Trans-Octaprenyl)Benzene-1,2-Diol 2-O-Methyltransferase (EC 2.1.1.222), encoded by pant:PSNIH1_16450.
- 3-Polyprenylcatechol + S-Adenosyl-L-methionine <-> 2-Polyprenyl-6-methoxyphenol + S-Adenosyl-homocysteine + H+ in the cytosol. S-Adenosyl-L-Methionine:3-Polyprenylcatechol 1-O-Methyltransferase; (EC 2.1.1.-, 2.1.1.222), encoded by pant:PSNIH1_16450.
- 2-Polyprenyl-3-methyl-5-hydroxy-6-methoxy-1,4-benzoquinone + S-Adenosyl-L-methionine <-> Q + S-Adenosyl-homocysteine in the cytosol. R08781 (EC 2.1.1.114, 2.1.1.64), encoded by pant:PSNIH1_16450.
- 2-Polyprenyl-6-methoxy-1,4-benzoquinone + S-Adenosyl-L-methionine <-> 2-Polyprenyl-3-methyl-6-methoxy-1,4-benzoquinone + S-Adenosyl-homocysteine + H+ in the cytosol. R08774 (EC 2.1.1.201), encoded by mfi:DSM1535_1297.
- 2dmmq7 + S-Adenosyl-L-methionine <-> mql7 + S-Adenosyl-homocysteine + H+ in the cytosol. S-Adenosyl-L-Methione:Demethylmenaquinone Methyltransferase (EC 2.1.1.163), encoded by mfi:DSM1535_1297.
- Demethylmenaquinol + S-Adenosyl-L-methionine <-> Menaquinol + S-Adenosyl-homocysteine + H+ in the cytosol. S-adenosyl-L-methione:demethylmenaquinol methyltransferase (EC 2.1.1.163), encoded by mfi:DSM1535_1297.
- 2-Octaprenyl-6-methoxy-1,4-benzoquinone + S-Adenosyl-L-methionine -> 2-Octaprenyl-3-methyl-6-methoxy-1,4-benzoquinone + S-Adenosyl-homocysteine + H+ in the cytosol. rxn03397_c (EC 2.1.1.201), encoded by mfi:DSM1535_1297.
- Demethylphylloquinone + S-Adenosyl-L-methionine -> Vitamin K1 + S-Adenosyl-homocysteine + H+ in the cytosol. rxn04674 (EC 2.1.1.163), encoded by mfi:DSM1535_1297.
- L-Tyrosine + 2-Oxoglutarate <-> p-hydroxyphenylpyruvate + L-Glutamate in the cytosol. Tyrosine Transaminase (EC 2.6.1.1, 2.6.1.5, 2.6.1.57), encoded by mdv:C5Q96_00430.

Genes: pant:PSNIH1_16450, mfi:DSM1535_1297, mdv:C5Q96_00430